Path2Models BMID000000141496: Dioxin degradation
Organism: Leadbetterella byssophila (strain DSM 17132 / KACC 11308 / 4M15)
2 reactions and 6 genes.
The model assigns no subsystems; reactions are grouped by the KEGG pathway of their KEGG reaction, so a group may be only a fragment of its pathway. Arrows are two-way because the pipeline did not curate directions.

reaction | equation | compartment | EC | gene rule | PMID
MNXR353_i: acetaldehyde:NAD+ oxidoreductase (CoA-acetylating) | H(+) + NADH(2-) + acetyl-CoA(4-) ⇌ CoA + acetaldehyde + NAD(+) | intracellular | 1.2.1.10 | MetaCyc_GHFA_219_MONOMER or MetaCyc_GHFA_227_MONOMER or MetaCyc_GHFA_250_MONOMER or MetaCyc_GHFA_1796_MONOMER or MetaCyc_GHFA_2646_MONOMER or MetaCyc_GHFA_2939_MONOMER | -
MNXR59375_i: 4-Oxalocrotonate carboxy-lyase | H(+) + (3E)-2-oxohex-3-enedioate ⇌ CO(2) + 2-Hydroxy-2,4-pentadienoate | intracellular | 4.1.1.77 | - | -

Genes: MetaCyc_GHFA_219_MONOMER, MetaCyc_GHFA_227_MONOMER, MetaCyc_GHFA_250_MONOMER, MetaCyc_GHFA_1796_MONOMER, MetaCyc_GHFA_2646_MONOMER, MetaCyc_GHFA_2939_MONOMER